One subsystem of 2702.482 (emmamglass/bacterialvaginosis_interactions), a genome-scale metabolic model of Gardnerella vaginalis: 34 reactions and 7 genes.
The model file names no subsystems; reactions are grouped by the subsystem or pathway that their identifiers have in BiGG, VMH, KEGG or MetaCyc, so a group may be only a fragment of its pathway.
Identifiers like gva:HMPREF0424_1197 are KEGG genes, often of other species, which seem to stand in for this genome's matching genes.

1. 3-Oxo-Dodecanoyl-[Acyl-Carrier Protein] Reductase, EC 1.1.1.100, 2.3.1.85, 2.3.1.86
   D-3-Hydroxydodecanoyl-[acp] + NADP ⇌ 3-oxododecanoyl-acp + NADPH  (cytosol)
   Genes: gva:HMPREF0424_1197

2. 3-oxo-dodecanoyl-[acyl-carrier protein] synthase, EC 2.3.1.179, 2.3.1.180, 2.3.1.41
   Decanoyl-ACP + Malonyl-acyl-carrierprotein- ⇌ CO2 + 3-oxododecanoyl-acp + ACP  (cytosol)
   Genes: gva:HMPREF0424_1197

3. 3-oxoacyl-[acyl-carrier-protein] synthase, EC 2.3.1.179, 2.3.1.180, 2.3.1.41
   Myristoyl-ACP + Malonyl-acyl-carrierprotein- ⇌ 3-oxohexadecanoyl-acp + ACP + CO2  (cytosol)
   Genes: gva:HMPREF0424_1197

4. (3R)-3-Hydroxypalmitoyl-[acyl-carrier-protein]:NADP+ oxidoreductase, EC 1.1.1.100, 2.3.1.85, 2.3.1.86
   R-3-hydroxypalmitoyl-acyl-carrierprotein- + NADP + 2 H+ ⇌ NADPH + 3-oxohexadecanoyl-acp  (cytosol)
   Genes: gva:HMPREF0424_1197

5. Acetoacetyl-[Acyl-Carrier Protein] Synthase, EC 2.3.1.179, 2.3.1.180, 2.3.1.41
   Acetyl-ACP + Malonyl-acyl-carrierprotein- ⇌ Acetoacetyl-ACP + CO2 + ACP  (cytosol)
   Genes: gva:HMPREF0424_1197

6. (3R)-3-Hydroxybutanoyl-[acyl-carrier protein]:NADP+ oxidoreductase, EC 1.1.1.100, 2.3.1.85, 2.3.1.86
   (R)-3-Hydroxybutanoyl-[acyl-carrier protein] + NADP ⇌ NADPH + Acetoacetyl-ACP  (cytosol)
   Genes: gva:HMPREF0424_1197

7. 3-Oxoacyl-[Acyl-Carrier-Protein] Synthase Homolog, EC 2.3.1.-, 2.3.1.179, 2.3.1.41
   hexadecanoyl-acp + H+ + Malonyl-acyl-carrierprotein- ⇌ 3-Oxostearoyl-[acp] + CO2 + ACP  (cytosol)
   Genes: gva:HMPREF0424_1197

8. Beta-Ketoacyl-Acp Synthetase, EC 2.3.1.179, 2.3.1.180, 2.3.1.41
   Dodecanoyl-ACP + Malonyl-acyl-carrierprotein- ⇌ CO2 + 3-oxotetradecanoyl-acp + ACP  (cytosol)
   Genes: gva:HMPREF0424_1197

9. 3-Oxo-Meristoyl-[Acyl-Carrier Protein] Reductase, EC 1.1.1.100, 2.3.1.85, 2.3.1.86
   HMA + NADP ⇌ 3-oxotetradecanoyl-acp + NADPH  (cytosol)
   Genes: gva:HMPREF0424_1197

10. FabD, EC 2.3.1.39, 2.3.1.85, 2.3.1.86
   Malonyl-CoA + H+ + ACP ⇌ CoA + Malonyl-acyl-carrierprotein-  (cytosol)
   Genes: gva:HMPREF0424_1197

11. 3-oxo-decanoyl-[acyl-carrier protein] synthase, EC 2.3.1.179, 2.3.1.180, 2.3.1.41
   Octanoyl-ACP + Malonyl-acyl-carrierprotein- ⇌ 3-oxodecanoyl-acp + CO2 + ACP  (cytosol)
   Genes: gva:HMPREF0424_1197

12. (3R)-3-Hydroxydecanoyl-[acyl-carrier-protein]:NADP+ oxidoreductase, EC 1.1.1.100, 2.3.1.85, 2.3.1.86
   (R)-3-Hydroxydecanoyl-[acyl-carrier protein] + NADP ⇌ NADPH + H+ + 3-oxodecanoyl-acp  (cytosol)
   Genes: gva:HMPREF0424_1197

13. 3-oxoacyl-[acyl-carrier-protein] synthase III, beta-ketoacyl-ACP synthase III / 3-ketoacyl-acyl carrier protein synthase III (KAS III), EC 2.3.1.179, 2.3.1.180, 2.3.1.38
   Acetyl-CoA + ACP ⇌ CoA + Acetyl-ACP  (cytosol)
   Genes: gva:HMPREF0424_1197

14. 3-oxo-hexanoyl-[acyl-carrier protein] synthase, EC 2.3.1.179, 2.3.1.180, 2.3.1.41
   Butyryl-ACP + Malonyl-acyl-carrierprotein- ⇌ 3-Oxohexanoyl-[acp] + CO2 + ACP  (cytosol)
   Genes: gva:HMPREF0424_1197

15. 3-Hydroxyhexanoyl-[Acyl-Carrier Protein] Reductase, EC 1.1.1.100, 2.3.1.85, 2.3.1.86
   NADP + D-3-Hydroxyhexanoyl-[acp] ⇌ NADPH + 3-Oxohexanoyl-[acp]  (cytosol)
   Genes: gva:HMPREF0424_1197

16. 3-oxo-octanoyl-[acyl-carrier protein] synthase, EC 2.3.1.179, 2.3.1.180, 2.3.1.41
   H+ + Hexanoyl-ACP + Malonyl-acyl-carrierprotein- ⇌ CO2 + 3-oxooctanoyl-acp + ACP  (cytosol)
   Genes: gva:HMPREF0424_1197

17. (3R)-3-Hydroxyoctanoyl-[acyl-carrier-protein]:NADP+ oxidoreductase, EC 1.1.1.100, 2.3.1.85, 2.3.1.86
   (R)-3-Hydroxyoctanoyl-[acyl-carrier protein] + NADP ⇌ 3-oxooctanoyl-acp + NADPH + H+  (cytosol)
   Genes: gva:HMPREF0424_1197

18. [Acyl-Carrier-Protein] Acetyltransferase
   CoA + H+ + hexadecanoyl-acp ⇌ Palmitoyl-CoA + ACP  (cytosol)

19. Trans Dodec-2-Enoyl-[Acp] Reductase, EC 1.3.1.9, 2.3.1.86
   Dodecanoyl-ACP + NAD ⇌ (2E)-Dodecenoyl-[acp] + NADH + 2 H+  (cytosol)
   Genes: gva:HMPREF0424_1197 or sgy:Sgly_3035

20. Fatty-Acid Synthase, EC 2.3.1.85, 2.3.1.86, 4.2.1.58
   D-3-Hydroxydodecanoyl-[acp] ⇌ H2O + (2E)-Dodecenoyl-[acp]  (cytosol)
   Genes: gva:HMPREF0424_1197

21. 2enoyl-acp reductase (c10:0), EC 1.3.1.9, 2.3.1.86
   Decanoyl-ACP + NAD ⇌ (2E)-Decenoyl-[acp] + NADH + 2 H+  (cytosol)
   Genes: gva:HMPREF0424_1197 or sgy:Sgly_3035

22. Fatty-Acid Synthase, EC 2.3.1.85, 2.3.1.86, 4.2.1.58
   (R)-3-Hydroxydecanoyl-[acyl-carrier protein] ⇌ H2O + H+ + (2E)-Decenoyl-[acp]  (cytosol)
   Genes: gva:HMPREF0424_1197

23. Fatty-Acid Synthase, EC 2.3.1.85, 2.3.1.86, 4.2.1.58
   (R)-3-Hydroxyoctanoyl-[acyl-carrier protein] ⇌ (2E)-Octenoyl-[acp] + H2O  (cytosol)
   Genes: gva:HMPREF0424_1197

24. Trans Oct-2-Enoyl-[Acp] Reductase, EC 1.3.1.9, 2.3.1.86
   Octanoyl-ACP + NAD ⇌ NADH + H+ + (2E)-Octenoyl-[acp]  (cytosol)
   Genes: gva:HMPREF0424_1197 or sgy:Sgly_3035

25. Fatty-Acid Synthase, EC 2.3.1.85, 2.3.1.86, 4.2.1.59
   HMA ⇌ (2E)-Tetradecenoyl-[acp] + H2O  (cytosol)
   Genes: gva:HMPREF0424_1197

26. C-acyltransferase(decarboxylating, oxoacyl- and enoyl-reducing), EC 1.3.1.9, 2.3.1.86
   NAD + Myristoyl-ACP ⇌ NADH + 2 H+ + (2E)-Tetradecenoyl-[acp]  (cytosol)
   Genes: gva:HMPREF0424_1197 or sgy:Sgly_3035

27. 2enoyl-acp reductase (c16:0), EC 1.3.1.9, 2.3.1.86
   NAD + hexadecanoyl-acp ⇌ (2E)-Hexadecenoyl-[acp] + NADH + H+  (cytosol)
   Genes: gva:HMPREF0424_1197 or sgy:Sgly_3035

28. Fatty-Acid Synthase, EC 2.3.1.85, 2.3.1.86, 4.2.1.61
   2 H+ + R-3-hydroxypalmitoyl-acyl-carrierprotein- ⇌ H2O + (2E)-Hexadecenoyl-[acp]  (cytosol)
   Genes: gva:HMPREF0424_1197

29. Trans Hex-2-Enoyl-[Acp]-Reductase, EC 1.3.1.9, 2.3.1.86
   Hexanoyl-ACP + NAD ⇌ (2E)-Hexenoyl-[acp] + NADH + H+  (cytosol)
   Genes: gva:HMPREF0424_1197 or sgy:Sgly_3035

30. Fatty-Acid Synthase, EC 2.3.1.85, 2.3.1.86, 4.2.1.58
   D-3-Hydroxyhexanoyl-[acp] ⇌ H2O + (2E)-Hexenoyl-[acp]  (cytosol)
   Genes: gva:HMPREF0424_1197

31. 2enoyl-acp reductase (c4:0), EC 1.3.1.9, 2.3.1.86
   Butyryl-ACP + NAD ⇌ But-2-enoyl-[acyl-carrier protein] + NADH + 2 H+  (cytosol)
   Genes: gva:HMPREF0424_1197 or sgy:Sgly_3035

32. Crotonoyl-[Acyl-Carrier-Protein] Hydratase, EC 4.2.1.58
   (R)-3-Hydroxybutanoyl-[acyl-carrier protein] ⇌ H2O + But-2-enoyl-[acyl-carrier protein]  (cytosol)
   Genes: gva:HMPREF0424_1197

33. Acyl-Coenzyme A Ligase, EC 6.2.1.3
   Palmitate + ATP + CoA → Palmitoyl-CoA + PPi + AMP + H+  (cytosol)
   Genes: pchi:PC41400_07750 or gva:HMPREF0424_0860 or gva:HMPREF0424_0812 or gva:HMPREF0424_0949

34. ACCOACr, EC 6.4.1.2
   ATP + Acetyl-CoA + H2CO3 → ADP + Phosphate + H+ + Malonyl-CoA  (cytosol)
   Genes: gva:HMPREF0424_1199

Subsystem: Fatty acid biosynthesis